Metabolic pathways - Streptococcus porcinus (part 3 of 4)
KEGG pathway spoc01100
Organism: Streptococcus porcinus (Prokaryotes > Bacteria > Bacilli > Streptococcus)
Projected from a reference pathway through KEGG orthologs, so not all of it need apply to this organism.

[Further reactions]
* Phosphatidate <=> CDP-diacylglycerol. CTP + Phosphatidate <=> Diphosphate + CDP-diacylglycerol (R01799, EC 2.7.7.41). Catalysed by phosphatidate cytidylyltransferase: cdsA (NCTC10925_00320).
* Dihydrolipoylprotein <=> Enzyme N6-(dihydrolipoyl)lysine. Dihydrolipoylprotein + Lipoyl-carrier protein E2 <=> Glycine cleavage system H + Enzyme N6-(dihydrolipoyl)lysine (R12432, EC 2.3.1.204). Catalysed by lipoyl-[GcvH]:protein N-lipoyltransferase: lipL (NCTC10925_00920).
* gamma-L-Glutamyl-L-cysteine <=> Glutathione. ATP + gamma-L-Glutamyl-L-cysteine + Glycine <=> ADP + Orthophosphate + Glutathione (R00497, EC 6.3.2.3). Catalysed by glutamate---cysteine ligase / glutathione synthase: gshA.
* UDP-N-acetyl-alpha-D-glucosamine <=> UDP-N-acetyl-D-mannosamine (R00420, EC 5.1.3.14). Catalysed by UDP-N-acetylglucosamine 2-epimerase (non-hydrolysing): mnaA (NCTC10925_00833).
* D-Ribose 5-phosphate <=> 5-Phospho-alpha-D-ribose 1-diphosphate. ATP + D-Ribose 5-phosphate <=> AMP + 5-Phospho-alpha-D-ribose 1-diphosphate (R01049, EC 2.7.6.1). Catalysed by ribose-phosphate pyrophosphokinase: prs (NCTC10925_00053), prsA2 (NCTC10925_01000).
* 2-Oxoadipate <=> Glutaryl-CoA. 2-Oxoadipate + CoA + NAD+ <=> Glutaryl-CoA + CO2 + NADH + H+ (R01933, EC 1.2.1.-). Catalysed by dihydrolipoyl dehydrogenase: lpd, NCTC10925_00772.
* Malonyl-[acyl-carrier protein] + Hexadecanoyl-[acp] <=> 3-Oxostearoyl-[acp]. Hexadecanoyl-[acp] + Malonyl-[acyl-carrier protein] <=> 3-Oxostearoyl-[acp] + Acyl-carrier protein + CO2 (R07762, EC 2.3.1.179). Catalysed by 3-oxoacyl-[acyl-carrier-protein] synthase II: fabF.
* 3-Oxostearoyl-[acp] <=> (3R)-3-Hydroxyoctadecanoyl-[acyl-carrier protein]. 3-Oxostearoyl-[acp] + NADPH + H+ <=> (3R)-3-Hydroxyoctadecanoyl-[acyl-carrier protein] + NADP+ (R07763, EC 1.1.1.100). Catalysed by 3-oxoacyl-[acyl-carrier protein] reductase: fabG_1, fabG_2, fabG_3.
* (3R)-3-Hydroxyoctadecanoyl-[acyl-carrier protein] <=> (2E)-Octadecenoyl-[acp]. (3R)-3-Hydroxyoctadecanoyl-[acyl-carrier protein] <=> (2E)-Octadecenoyl-[acp] + H2O (R07764, EC 2.3.1.-, 4.2.1.-). Catalysed by 3-hydroxyacyl-[acyl-carrier-protein] dehydratase: fabZ.
* (2E)-Octadecenoyl-[acp] <=> Octadecanoyl-[acyl-carrier protein]. (2E)-Octadecenoyl-[acp] + NADH + H+ <=> Octadecanoyl-[acyl-carrier protein] + NAD+ (R07765, EC 1.3.1.9). Catalysed by enoyl-[acyl-carrier protein] reductase II: fabK.
* Octanoic acid <=> [Lipoyl-carrier protein E2]-N6-octanoyl-L-lysine. ATP + Octanoic acid + Lipoyl-carrier protein E2 <=> [Lipoyl-carrier protein E2]-N6-octanoyl-L-lysine + AMP + Diphosphate (R12429, EC 6.3.1.20). Catalysed by lipoate---protein ligase: lplJ (NCTC10925_00773).
* Retinol <=> Retinal. Retinol + NAD+ <=> Retinal + NADH + H+ (R02124, EC 1.1.1.1). Catalysed by alcohol dehydrogenase, propanol-preferring: adhA (NCTC10925_00122).
* CoA <=> Acyl-carrier protein. CoA + Apo-[acyl-carrier protein] <=> Adenosine 3',5'-bisphosphate + Acyl-carrier protein (R01625, EC 2.7.8.7). Catalysed by holo-[acyl-carrier protein] synthase: acpS (NCTC10925_01649).
* Acetoacetyl-CoA <=> (S)-3-Hydroxybutanoyl-CoA. (S)-3-Hydroxybutanoyl-CoA + NADP+ <=> Acetoacetyl-CoA + NADPH + H+ (R01976, EC 1.1.1.157). Catalysed by 3-hydroxybutyryl-CoA dehydrogenase: paaH.
* Propanoyl-CoA <=> Propanoyl phosphate. Propanoyl-CoA + Orthophosphate <=> Propanoyl phosphate + CoA (R00921, EC 2.3.1.8). Catalysed by phosphate acetyltransferase: pta_2.
* L-Glutamate <=> D-Glutamate (R00260, EC 5.1.1.3). Catalysed by glutamate racemase: glr (NCTC10925_01456).
* Pyridoxine <=> Pyridoxine phosphate. ATP + Pyridoxine <=> ADP + Pyridoxine phosphate (R01909, EC 2.7.1.35). Catalysed by pyridoxine kinase: pdxK (NCTC10925_00380).
* Ammonia <=> Carbamoyl phosphate. ATP + Ammonia + HCO3- <=> ADP + Carbamoyl phosphate + H2O (R00150, EC 2.7.2.2). Catalysed by carbamate kinase: arcC1_1 (NCTC10925_00508), arcC1_2 (NCTC10925_01764).
* Acetyl phosphate <=> Acetate. Acetyl phosphate + H2O <=> Acetate + Orthophosphate (R00317, EC 3.6.1.7). Catalysed by acylphosphatase: acyP (NCTC10925_01461).
* Pyruvate <=> Acetyl-CoA. Pyruvate + CoA + NAD+ <=> Acetyl-CoA + CO2 + NADH + H+ (R00209, EC 1.2.1.104). Catalysed by pyruvate dehydrogenase E1 component subunit alpha: acoA_1 (NCTC10925_00395), acoA_2 (NCTC10925_00769); pyruvate dehydrogenase E1 component subunit beta: pdhB (NCTC10925_00396), bfmBAB (NCTC10925_00770); dihydrolipoyl dehydrogenase: lpd, NCTC10925_00772; pyruvate dehydrogenase E2 component (dihydrolipoyllysine-residue acetyltransferase): acoC (NCTC10925_00397), pdhC (NCTC10925_00771).
* Pyruvate <=> Acetyl-CoA. Acetyl-CoA + Formate <=> CoA + Pyruvate (R00212, EC 2.3.1.54). Catalysed by formate C-acetyltransferase: pfl (NCTC10925_01680).
* Pyruvate <=> (S)-Lactate. (S)-Lactate + NAD+ <=> Pyruvate + NADH + H+ (R00703, EC 1.1.1.27). Catalysed by L-lactate dehydrogenase: ldh (NCTC10925_00974).
* Pyruvate <=> (R)-Lactate. (R)-Lactate + NAD+ <=> Pyruvate + NADH + H+ (R00704, EC 1.1.1.28). Catalysed by D-lactate dehydrogenase: ldhD (NCTC10925_00940).
* D-Alanine <=> D-Alanyl-D-alanine. ATP + 2 D-Alanine <=> ADP + Orthophosphate + D-Alanyl-D-alanine (R01150, EC 6.3.2.4). Catalysed by D-alanine-D-alanine ligase: ddlA (NCTC10925_00573).
* D-Alanine <=> O-D-Alanyl-poly(ribitol phosphate). ATP + D-Alanine + Poly(ribitol phosphate) <=> AMP + Diphosphate + O-D-Alanyl-poly(ribitol phosphate) (R02718, EC 6.1.1.13). Catalysed by D-alanine--poly(phosphoribitol) ligase subunit 1: dltA (NCTC10925_00723); D-alanine--poly(phosphoribitol) ligase subunit 2: dltC (NCTC10925_00725).
* L-Cysteine + [Enzyme]-cysteine <=> [Enzyme]-S-sulfanylcysteine. [Enzyme]-cysteine + L-Cysteine <=> [Enzyme]-S-sulfanylcysteine + L-Alanine (R07460, EC 2.8.1.7). Catalysed by cysteine desulfurase: iscS_1 (NCTC10925_01001), iscS_2 (NCTC10925_01103).
* Phosphoenolpyruvate <=> Pyruvate. Nucleoside triphosphate + Pyruvate <=> NDP + Phosphoenolpyruvate (R02320, EC 2.7.1.40). Catalysed by pyruvate kinase: pyk.
* Oxaloacetate <=> Pyruvate. Oxaloacetate + 2 Sodium cation <=> Pyruvate + CO2 + 2 Sodium cation (R12212, EC 7.2.4.2). Catalysed by oxaloacetate decarboxylase (Na+ extruding) subunit alpha: NCTC10925_01691; carboxybiotin decarboxylase: oadB (NCTC10925_01697).
* 2-Oxoglutarate <=> Succinyl-CoA. 2-Oxoglutarate + CoA + NAD+ <=> Succinyl-CoA + CO2 + NADH + H+ (R08549, EC 1.2.1.105). Catalysed by dihydrolipoyl dehydrogenase: lpd, NCTC10925_00772.
* 2-Phenylacetamide <=> Phenylacetic acid. 2-Phenylacetamide + H2O <=> Phenylacetic acid + Ammonia (R02540, EC 3.5.1.4). Catalysed by amidase: nylA_1 (NCTC10925_00296), nylA_2 (NCTC10925_00839), gatA_2 (NCTC10925_01709).
* GTP <=> Guanosine 3'-diphosphate 5'-triphosphate. ATP + GTP <=> AMP + Guanosine 3'-diphosphate 5'-triphosphate (R00429, EC 2.7.6.5). Catalysed by GTP diphosphokinase / guanosine-3',5'-bis(diphosphate) 3'-diphosphatase: relA (NCTC10925_00306); GTP pyrophosphokinase: yjbM (NCTC10925_00998).
* Guanosine 3',5'-bis(diphosphate) <=> GDP. Guanosine 3',5'-bis(diphosphate) + H2O <=> GDP + Diphosphate (R00336, EC 3.1.7.2). Catalysed by GTP diphosphokinase / guanosine-3',5'-bis(diphosphate) 3'-diphosphatase: relA.
* GDP <=> GTP. GTP + Pyruvate <=> GDP + Phosphoenolpyruvate (R00430, EC 2.7.1.40). Catalysed by pyruvate kinase: pyk.
* Guanine <=> GMP. GMP + Diphosphate <=> Guanine + 5-Phospho-alpha-D-ribose 1-diphosphate (R01229, EC 2.4.2.22, 2.4.2.8). Catalysed by hypoxanthine phosphoribosyltransferase: hpt (NCTC10925_00013); xanthine phosphoribosyltransferase: xpt (NCTC10925_00987).
* Xanthine <=> Xanthosine 5'-phosphate. Xanthosine 5'-phosphate + Diphosphate <=> Xanthine + 5-Phospho-alpha-D-ribose 1-diphosphate (R02142, EC 2.4.2.22, 2.4.2.8). Catalysed by hypoxanthine phosphoribosyltransferase: hpt; xanthine phosphoribosyltransferase: xpt.
* Xanthosine <=> Xanthine. Xanthosine + Orthophosphate <=> Xanthine + alpha-D-Ribose 1-phosphate (R02297, EC 2.4.2.1). Catalysed by purine-nucleoside phosphorylase: punA; purine-nucleoside phosphorylase: deoD2.
* dGTP <=> dGMP. dGTP + H2O <=> dGMP + Diphosphate (R01855, EC 3.6.1.-). Catalysed by XTP/dITP diphosphohydrolase: rdgB (NCTC10925_01455).
* Deoxyguanosine <=> Guanine. Deoxyguanosine + Orthophosphate <=> Guanine + 2-Deoxy-D-ribose 1-phosphate (R01969, EC 2.4.2.1). Catalysed by purine-nucleoside phosphorylase: punA; purine-nucleoside phosphorylase: deoD2.
* GTP <=> dGTP. GTP + Formate <=> dGTP + CO2 + H2O (R11633, EC 1.1.98.6). Catalysed by ribonucleoside-triphosphate reductase (formate): nrdD_2 (NCTC10925_01872).
* Dihydrofolate <=> Folate. Dihydrofolate + NAD+ <=> Folate + NADH + H+ (R02235, EC 1.5.1.3). Catalysed by dihydrofolate reductase: dyr.
* Folate <=> Tetrahydrofolate. Tetrahydrofolate + 2 NAD+ <=> Folate + 2 NADH + 2 H+ (R00937, EC 1.5.1.3). Catalysed by dihydrofolate reductase: dyr.
* Tetrahydrofolate <=> Folinic acid. Folinic acid + L-Glutamate <=> Tetrahydrofolate + N-Formyl-L-glutamate (R03189, EC 2.1.2.5). Catalysed by glutamate formiminotransferase / 5-formyltetrahydrofolate cyclo-ligase: NCTC10925_01269.
* Folinic acid <=> 5,10-Methenyltetrahydrofolate. ATP + Folinic acid + H+ <=> ADP + Orthophosphate + 5,10-Methenyltetrahydrofolate (R02301, EC 6.3.3.2). Catalysed by glutamate formiminotransferase / 5-formyltetrahydrofolate cyclo-ligase: NCTC10925_01269; 5-formyltetrahydrofolate cyclo-ligase: yqgN (NCTC10925_01799).
* Tetrahydrofolate <=> 10-Formyltetrahydrofolate. L-Methionyl-tRNA + 10-Formyltetrahydrofolate <=> Tetrahydrofolate + N-Formylmethionyl-tRNA (R03940, EC 2.1.2.9). Catalysed by methionyl-tRNA formyltransferase: fmt (NCTC10925_01519).
* Folate <=> Tetrahydrofolate. Tetrahydrofolate + 2 NADP+ <=> Folate + 2 NADPH + 2 H+ (R00940, EC 1.5.1.3). Catalysed by dihydrofolate reductase: dyr.
* Dihydrofolate <=> Folate. Dihydrofolate + NADP+ <=> Folate + NADPH + H+ (R02236, EC 1.5.1.3). Catalysed by dihydrofolate reductase: dyr.
* P1,P4-Bis(5'-adenosyl)tetraphosphate <=> ADP. P1,P4-Bis(5'-adenosyl)tetraphosphate + H2O <=> 2 ADP (R00125, EC 3.6.1.41). Catalysed by bis(5'-nucleosyl)-tetraphosphatase (symmetrical): NCTC10925_01494.
* Adenosine <=> Adenine. Adenosine + Orthophosphate <=> Adenine + alpha-D-Ribose 1-phosphate (R01561, EC 2.4.2.1). Catalysed by purine-nucleoside phosphorylase: punA; purine-nucleoside phosphorylase: deoD2.
* AMP <=> Adenine. AMP + Diphosphate <=> Adenine + 5-Phospho-alpha-D-ribose 1-diphosphate (R00190, EC 2.4.2.7). Catalysed by adenine phosphoribosyltransferase: apt (NCTC10925_00742).
* dATP <=> dADP. dATP + Pyruvate <=> dADP + Phosphoenolpyruvate (R01138, EC 2.7.1.40). Catalysed by pyruvate kinase: pyk.
* dADP <=> dAMP. ATP + dAMP <=> ADP + dADP (R01547, EC 2.7.4.3). Catalysed by adenylate kinase: adk.
* Deoxyadenosine <=> Adenine. Deoxyadenosine + Orthophosphate <=> Adenine + 2-Deoxy-D-ribose 1-phosphate (R02557, EC 2.4.2.1). Catalysed by purine-nucleoside phosphorylase: punA; purine-nucleoside phosphorylase: deoD2.
* ATP <=> dATP. ATP + Formate <=> dATP + CO2 + H2O (R11634, EC 1.1.98.6). Catalysed by ribonucleoside-triphosphate reductase (formate): nrdD_2.
* L-Methionine <=> L-Methionine S-oxide. L-Methionine + Thioredoxin disulfide + H2O <=> L-Methionine S-oxide + Thioredoxin (R02025, EC 1.8.4.14). Catalysed by L-methionine (R)-S-oxide reductase: msrC (NCTC10925_00612).
* 1-(5'-Phosphoribosyl)-5-amino-4-imidazolecarboxamide <=> 5-Amino-4-imidazolecarboxyamide. 1-(5'-Phosphoribosyl)-5-amino-4-imidazolecarboxamide + Diphosphate <=> 5-Amino-4-imidazolecarboxyamide + 5-Phospho-alpha-D-ribose 1-diphosphate (R04378, EC 2.4.2.7). Catalysed by adenine phosphoribosyltransferase: apt.
* Hypoxanthine <=> Deoxyinosine. Deoxyinosine + Orthophosphate <=> Hypoxanthine + 2-Deoxy-D-ribose 1-phosphate (R02748, EC 2.4.2.1). Catalysed by purine-nucleoside phosphorylase: punA; purine-nucleoside phosphorylase: deoD2.
* IMP <=> Hypoxanthine. IMP + Diphosphate <=> Hypoxanthine + 5-Phospho-alpha-D-ribose 1-diphosphate (R01132, EC 2.4.2.8). Catalysed by hypoxanthine phosphoribosyltransferase: hpt.
* IMP <=> GMP. IMP + Ammonia + NADP+ <=> GMP + NADPH + H+ (R01134, EC 1.7.1.7). Catalysed by GMP reductase: guaC (NCTC10925_00989).
* Dimethylallyl diphosphate <=> tRNA containing 6-isopentenyladenosine. Dimethylallyl diphosphate + tRNA adenine <=> Diphosphate + tRNA containing 6-isopentenyladenosine (R01122, EC 2.5.1.75). Catalysed by tRNA dimethylallyltransferase: miaA (NCTC10925_00736).
* 3-Methyl-2-oxobutanoic acid <=> L-Valine. L-Valine + Pyruvate <=> 3-Methyl-2-oxobutanoic acid + L-Alanine (R01215, EC 2.6.1.66). Catalysed by alanine-synthesizing transaminase: NCTC10925_01642.
* 2-Oxobutanoate <=> Propanoyl-CoA. 2-Oxobutanoate + CoA <=> Propanoyl-CoA + Formate (R06987, EC 2.3.1.54). Catalysed by formate C-acetyltransferase: pfl.
* D-Fructose <=> D-Fructose 6-phosphate. ATP + D-Fructose <=> ADP + D-Fructose 6-phosphate (R00760, EC 2.7.1.4). Catalysed by fructokinase: scrK1 (NCTC10925_01652).
* D-Fructose 1-phosphate <=> Glycerone phosphate. D-Fructose 1-phosphate <=> Glycerone phosphate + D-Glyceraldehyde (R02568, EC 4.1.2.13). Catalysed by fructose-bisphosphate aldolase, class II: fba_1, fba_2.
* D-Fructose 1-phosphate <=> D-Fructose 1,6-bisphosphate. ATP + D-Fructose 1-phosphate <=> ADP + D-Fructose 1,6-bisphosphate (R13203, EC 2.7.1.56). Catalysed by 1-phosphofructokinase: fruK (NCTC10925_01076).
* D-Mannose <=> D-Mannose 6-phosphate. Protein N(pi)-phospho-L-histidine + D-Mannose <=> Protein histidine + D-Mannose 6-phosphate (R02630, EC 2.7.1.191). Catalysed by mannose PTS system EIIA component: manX_1 (NCTC10925_01204); mannose PTS system EIIAB component: manX_2 (NCTC10925_01599); mannose PTS system EIIC component: manY (NCTC10925_01206), manM (NCTC10925_01600); mannose PTS system EIID component: manZ (NCTC10925_01205), manD (NCTC10925_01601).
* D-Fructose <=> D-Fructose 1-phosphate. Protein N(pi)-phospho-L-histidine + D-Fructose <=> Protein histidine + D-Fructose 1-phosphate (R03232, EC 2.7.1.202). Catalysed by fructose PTS system EIIBC or EIIC component: fruA_2 (NCTC10925_01075).
* alpha-D-Glucose <=> beta-D-Glucose (R01602, EC 5.1.3.3). Catalysed by aldose 1-epimerase: galM.
* beta-D-Glucose <=> beta-D-Glucose 6-phosphate. ATP + beta-D-Glucose <=> ADP + beta-D-Glucose 6-phosphate (R01600, EC 2.7.1.2). Catalysed by glucokinase: glkA.
* CMP <=> Cytidine. CMP + H2O <=> Cytidine + Orthophosphate (R00511, EC 3.1.3.-). Catalysed by pyrimidine 5'-nucleotidase: yfnB_1 (NCTC10925_00805).
* Cytidine <=> Uridine. Cytidine + H2O <=> Uridine + Ammonia (R01878, EC 3.5.4.5). Catalysed by cytidine deaminase: cdd (NCTC10925_00910).
* Cytidine <=> Cytosine. Cytidine + Orthophosphate <=> Cytosine + alpha-D-Ribose 1-phosphate (R02296, EC 2.4.2.2). Catalysed by pyrimidine-nucleoside phosphorylase: deoA.
* CMP <=> Cytidine. ATP + Cytidine <=> ADP + CMP (R00513, EC 2.7.1.48). Catalysed by uridine kinase: urk (NCTC10925_00610).
* CMP <=> Cytidine. UTP + Cytidine <=> UDP + CMP (R00516). Catalysed by uridine kinase: urk.
* CMP <=> Cytidine. GTP + Cytidine <=> GDP + CMP (R00517, EC 2.7.1.48). Catalysed by uridine kinase: urk.
* CMP <=> Cytidine. dATP + Cytidine <=> dADP + CMP (R01548). Catalysed by uridine kinase: urk.
* CMP <=> Cytidine. dGTP + Cytidine <=> dGDP + CMP (R02091). Catalysed by uridine kinase: urk.
* CMP <=> Cytidine. dCTP + Cytidine <=> dCDP + CMP (R02371). Catalysed by uridine kinase: urk.
* CMP <=> Cytidine. dUTP + Cytidine <=> dUDP + CMP (R02372). Catalysed by uridine kinase: urk.
* CDP <=> CMP. ATP + CMP <=> ADP + CDP (R00512, EC 2.7.4.25). Catalysed by CMP/dCMP kinase: cmk (NCTC10925_01115).
* dUDP <=> dUMP. ATP + dUMP <=> ADP + dUDP (R02098, EC 2.7.4.9). Catalysed by dTMP kinase: tmk.
* dUMP <=> dCMP. dCMP + H2O <=> dUMP + Ammonia (R01663, EC 3.5.4.12). Catalysed by dCMP deaminase: comEB (NCTC10925_01660).
* dUTP <=> UTP. UTP + Formate <=> dUTP + CO2 + H2O (R11635, EC 1.1.98.6). Catalysed by ribonucleoside-triphosphate reductase (formate): nrdD_2.
* CTP <=> dCTP. CTP + Formate <=> dCTP + CO2 + H2O (R11636, EC 1.1.98.6). Catalysed by ribonucleoside-triphosphate reductase (formate): nrdD_2.
* Glutaconyl-1-CoA <=> Crotonoyl-CoA. Glutaconyl-1-CoA <=> Crotonoyl-CoA + CO2 (R03028, EC 1.3.8.6, 7.2.4.5). Catalysed by carboxybiotin decarboxylase: oadB.
* D-Serine <=> Pyruvate. D-Serine <=> Pyruvate + Ammonia (R00221, EC 4.3.1.18). Catalysed by D-serine dehydratase: dsdA (NCTC10925_00178).
* L-Serine <=> Dehydroalanine. L-Serine <=> Dehydroalanine + H2O (R00590, EC 4.3.1.17). Catalysed by L-serine dehydratase: sdhB, sdhA.
* L-Serine <=> 5,10-Methylenetetrahydromethanopterin. L-Serine + 5,6,7,8-Tetrahydromethanopterin <=> 5,10-Methylenetetrahydromethanopterin + Glycine + H2O (R09099, EC 2.1.2.1). Catalysed by glycine hydroxymethyltransferase: glyA.
* Chitobiose <=> N-Acetyl-D-glucosamine. Chitobiose + H2O <=> 2 N-Acetyl-D-glucosamine (R00022, EC 3.2.1.52). Catalysed by beta-N-acetylhexosaminidase: nag3 (NCTC10925_00627).
* Hydroxyproline <=> L-1-Pyrroline-3-hydroxy-5-carboxylate. Hydroxyproline + NAD+ <=> L-1-Pyrroline-3-hydroxy-5-carboxylate + NADH + H+ (R03291, EC 1.5.1.2). Catalysed by pyrroline-5-carboxylate reductase: proC.
* Hydroxyproline <=> L-1-Pyrroline-3-hydroxy-5-carboxylate. Hydroxyproline + NADP+ <=> L-1-Pyrroline-3-hydroxy-5-carboxylate + NADPH + H+ (R03293, EC 1.5.1.2). Catalysed by pyrroline-5-carboxylate reductase: proC.
* alpha-D-Ribose 1-phosphate <=> D-Ribose 5-phosphate (R01057, EC 5.4.2.2, 5.4.2.7). Catalysed by phosphoglucomutase: pgmA; phosphopentomutase: deoB (NCTC10925_00813).
* UMP <=> Uridine. UMP + H2O <=> Uridine + Orthophosphate (R00963, EC 3.1.3.-). Catalysed by pyrimidine 5'-nucleotidase: yfnB_1.
* UMP <=> Uracil. UMP + Diphosphate <=> Uracil + 5-Phospho-alpha-D-ribose 1-diphosphate (R00966, EC 2.4.2.9). Catalysed by uracil phosphoribosyltransferase: upp (NCTC10925_01421); pyrimidine operon attenuation protein / uracil phosphoribosyltransferase: pyrR (NCTC10925_01091).
* UMP <=> Uridine. UTP + Uridine <=> UDP + UMP (R00967). Catalysed by uridine kinase: urk.
* UMP <=> Uridine. GTP + Uridine <=> GDP + UMP (R00968, EC 2.7.1.48). Catalysed by uridine kinase: urk.
* UMP <=> Uridine. ITP + Uridine <=> IDP + UMP (R00970). Catalysed by uridine kinase: urk.
* UMP <=> Uridine. dGTP + Uridine <=> dGDP + UMP (R01880). Catalysed by uridine kinase: urk.
* UMP <=> Uridine. dTTP + Uridine <=> dTDP + UMP (R02097). Catalysed by uridine kinase: urk.
* UMP <=> Uridine. dCTP + Uridine <=> dCDP + UMP (R02327). Catalysed by uridine kinase: urk.
* UMP <=> Uridine. dUTP + Uridine <=> dUDP + UMP (R02332). Catalysed by uridine kinase: urk.
* Riboflavin <=> FMN. FMN + H2O <=> Riboflavin + Orthophosphate (R00548, EC 3.1.3.2). Catalysed by acid phosphatase (class B): aphA (NCTC10925_00563).
* Thiamin diphosphate <=> Thiamin monophosphate. Thiamin diphosphate + H2O <=> Thiamin monophosphate + Orthophosphate (R00615, EC 3.6.1.-). Catalysed by ribosome biogenesis GTPase / thiamine phosphate phosphatase: engC.
* Thiamin diphosphate <=> Thiamin triphosphate. Thiamin diphosphate + ADP <=> Thiamin triphosphate + AMP (R11319, EC 2.7.4.3). Catalysed by adenylate kinase: adk.
* Inositol 1-phosphate <=> myo-Inositol. Inositol 1-phosphate + H2O <=> myo-Inositol + Orthophosphate (R01185, EC 3.1.3.25). Catalysed by myo-inositol-1(or 4)-monophosphatase: suhB.
* Menaquinone <=> Menaquinol. Menaquinone + H+ + NADH <=> Menaquinol + NAD+ (R02964, EC 1.6.5.2). Catalysed by NAD(P)H dehydrogenase (quinone): qorB (NCTC10925_01487).
* Links Ubiquinol and Ubiquinone. 2 Ubiquinol + Oxygen + 4 H+ <=> 2 Ubiquinone + 2 H2O + 4 H+ (R11325, EC 7.1.1.7). Catalysed by cytochrome bd ubiquinol oxidase subunit I: cydA (NCTC10925_00126); cytochrome bd ubiquinol oxidase subunit II: cydB (NCTC10925_00127).
* UDP-N-acetylmuramoyl-L-alanyl-gamma-D-glutamyl-meso-2,6-diaminopimelate <=> UDP-N-acetylmuramoyl-L-alanyl-D-glutamyl-6-carboxy-L-lysyl-D-alanyl-D-alanine. ATP + UDP-N-acetylmuramoyl-L-alanyl-gamma-D-glutamyl-meso-2,6-diaminopimelate + D-Alanyl-D-alanine <=> ADP + Orthophosphate + UDP-N-acetylmuramoyl-L-alanyl-D-glutamyl-6-carboxy-L-lysyl-D-alanyl-D-alanine (R04617, EC 6.3.2.10). Catalysed by UDP-N-acetylmuramoyl-tripeptide--D-alanyl-D-alanine ligase: murF (NCTC10925_00574).
* UDP-N-acetylmuramoyl-L-alanyl-D-glutamyl-6-carboxy-L-lysyl-D-alanyl-D-alanine <=> Undecaprenyl-diphospho-N-acetylmuramoyl-L-alanyl-D-glutamyl-meso-2,6-diaminopimeloyl-D-alanyl-D-alanine. UDP-N-acetylmuramoyl-L-alanyl-D-glutamyl-6-carboxy-L-lysyl-D-alanyl-D-alanine + di-trans,poly-cis-Undecaprenyl phosphate <=> UMP + Undecaprenyl-diphospho-N-acetylmuramoyl-L-alanyl-D-glutamyl-meso-2,6-diaminopimeloyl-D-alanyl-D-alanine (R05630, EC 2.7.8.13). Catalysed by phospho-N-acetylmuramoyl-pentapeptide-transferase: mraY (NCTC10925_01542).
* Undecaprenyl-diphospho-N-acetylmuramoyl-L-alanyl-D-glutamyl-meso-2,6-diaminopimeloyl-D-alanyl-D-alanine <=> Undecaprenyl-diphospho-N-acetylmuramoyl-(N-acetylglucosamine)-L-alanyl-D-glutamyl-meso-2,6-diaminopimeloyl-D-alanyl-D-alanine. Undecaprenyl-diphospho-N-acetylmuramoyl-L-alanyl-D-glutamyl-meso-2,6-diaminopimeloyl-D-alanyl-D-alanine + UDP-N-acetyl-alpha-D-glucosamine <=> Undecaprenyl-diphospho-N-acetylmuramoyl-(N-acetylglucosamine)-L-alanyl-D-glutamyl-meso-2,6-diaminopimeloyl-D-alanyl-D-alanine + UDP (R05032, EC 2.4.1.227). Catalysed by UDP-N-acetylglucosamine--N-acetylmuramyl-(pentapeptide) pyrophosphoryl-undecaprenol N-acetylglucosamine transferase: murG (NCTC10925_00537).
* Sucrose <=> D-Glucose + D-Fructose. Sucrose + H2O <=> D-Fructose + D-Glucose (R00801, EC 3.2.1.26). Catalysed by beta-fructofuranosidase: scrB (NCTC10925_01655).
* alpha,alpha'-Trehalose 6-phosphate <=> D-Glucose. H2O + alpha,alpha'-Trehalose 6-phosphate <=> D-Glucose + D-Glucose 6-phosphate (R00837, EC 3.2.1.93). Catalysed by trehalose-6-phosphate hydrolase: treA (NCTC10925_01864).
* 3-Dehydro-L-gulonate <=> 3-Dehydro-L-gulonate 6-phosphate. 3-Dehydro-L-gulonate + ATP <=> 3-Dehydro-L-gulonate 6-phosphate + ADP (R07127, EC 2.7.1.53). Catalysed by L-xylulokinase: lyx (NCTC10925_01823).
* L-Xylulose <=> L-Xylulose 5-phosphate. ATP + L-Xylulose <=> ADP + L-Xylulose 5-phosphate (R01901, EC 2.7.1.53). Catalysed by L-xylulokinase: lyx.
* L-Xylulose 1-phosphate <=> Glycolaldehyde. L-Xylulose 1-phosphate <=> Glycerone phosphate + Glycolaldehyde (R01785, EC 4.1.2.19). Catalysed by rhamnulose-1-phosphate aldolase: rhaD (NCTC10925_00517).
* (Indol-3-yl)acetamide <=> Indole-3-acetate. (Indol-3-yl)acetamide + H2O <=> Indole-3-acetate + Ammonia (R03096, EC 3.5.1.4). Catalysed by amidase: nylA_1, nylA_2, gatA_2.
* Nicotinate D-ribonucleotide <=> Nicotinate. Nicotinate D-ribonucleotide + Diphosphate + ADP + Orthophosphate <=> Nicotinate + 5-Phospho-alpha-D-ribose 1-diphosphate + ATP + H2O + H+ (R01724, EC 6.3.4.21). Catalysed by nicotinate phosphoribosyltransferase: NCTC10925_01534.
* Nicotinate D-ribonucleotide <=> Deamino-NAD+. Deamino-NAD+ + H2O <=> AMP + Nicotinate D-ribonucleotide (R03004, EC 3.6.1.22). Catalysed by NAD+ diphosphatase: nudC (NCTC10925_01899).
* Nicotinate D-ribonucleoside <=> Nicotinate. Nicotinate D-ribonucleoside + Orthophosphate <=> Nicotinate + alpha-D-Ribose 1-phosphate + H+ (R02295, EC 2.4.2.1). Catalysed by purine-nucleoside phosphorylase: punA; purine-nucleoside phosphorylase: deoD2.
* NAD+ <=> NADP+. ATP + NAD+ <=> ADP + NADP+ (R00104, EC 2.7.1.23). Catalysed by NAD+ kinase: ppnK (NCTC10925_00997).
* dGDP <=> dGTP. dGTP + Pyruvate <=> dGDP + Phosphoenolpyruvate (R01858, EC 2.7.1.40). Catalysed by pyruvate kinase: pyk.
* dGDP <=> dGMP. ATP + dGMP <=> ADP + dGDP (R02090, EC 2.7.4.8). Catalysed by guanylate kinase: gmk.
* dCDP <=> dCMP. ATP + dCMP <=> ADP + dCDP (R01665, EC 2.7.4.25). Catalysed by CMP/dCMP kinase: cmk.
* L-Alanine <=> D-Alanine (R00401, EC 5.1.1.1). Catalysed by alanine racemase: alr (NCTC10925_01648).
* L-Citrulline <=> L-Arginine. L-Arginine + H2O <=> L-Citrulline + Ammonia (R00552, EC 3.5.3.6). Catalysed by arginine deiminase: arcA (NCTC10925_00504).
* 4-Guanidinobutanamide <=> 4-Guanidinobutanoate. 4-Guanidinobutanamide + H2O <=> 4-Guanidinobutanoate + Ammonia (R03180, EC 3.5.1.4). Catalysed by amidase: nylA_1, nylA_2, gatA_2.
* Pyridoxamine phosphate <=> Pyridoxamine. ATP + Pyridoxamine <=> ADP + Pyridoxamine phosphate (R02493, EC 2.7.1.35). Catalysed by pyridoxine kinase: pdxK.
* O-Phospho-L-serine <=> L-Cysteine. O-Phospho-L-serine + Hydrogen sulfide <=> L-Cysteine + Orthophosphate (R07274, EC 2.5.1.47). Catalysed by cysteine synthase: cysK.
* Thymine <=> Thymidine. Thymidine + Orthophosphate <=> Thymine + 2-Deoxy-D-ribose 1-phosphate (R01570, EC 2.4.2.2). Catalysed by pyrimidine-nucleoside phosphorylase: deoA.
* Thymidine <=> dTMP. ATP + Thymidine <=> ADP + dTMP (R01567, EC 2.7.1.21). Catalysed by thymidine kinase: tdk (NCTC10925_00983).
* Thymidine <=> dTMP. dTMP + H2O <=> Thymidine + Orthophosphate (R01569, EC 3.1.3.-). Catalysed by pyrimidine 5'-nucleotidase: yfnB_1.
* Biotin <=> Biotinyl-5'-AMP. ATP + Biotin <=> Diphosphate + Biotinyl-5'-AMP (R01074, EC 6.3.4.15). Catalysed by BirA family transcriptional regulator, biotin operon repressor / biotin---[acetyl-CoA-carboxylase] ligase: birA (NCTC10925_00614).
* Biotinyl-5'-AMP <=> Holo-[carboxylase]. Biotinyl-5'-AMP + Apo-[carboxylase] <=> AMP + Holo-[carboxylase] (R05145, EC 6.3.4.15). Catalysed by BirA family transcriptional regulator, biotin operon repressor / biotin---[acetyl-CoA-carboxylase] ligase: birA.
* HCO3- <=> CO2. HCO3- + H+ <=> CO2 + H2O (R10092, EC 4.2.1.1). Catalysed by carbonic anhydrase: NCTC10925_01786.
* Starch <=> Dextrin. Starch <=> Dextrin + Maltose (R02112, EC 3.2.1.1). Catalysed by alpha-amylase: amyS (NCTC10925_01329).
* Maltodextrin <=> Maltose. Maltodextrin + H2O <=> Maltose (R11262, EC 3.2.1.1). Catalysed by alpha-amylase: amyS.
* Maltose <=> D-Glucose. Amylose + n D-Glucose <=> n Maltose (R05196, EC 2.4.1.25). Catalysed by 4-alpha-glucanotransferase: malM.
* Tetrahydrobiopterin <=> 7,8-Dihydrobiopterin. Tetrahydrobiopterin + NADP+ <=> 7,8-Dihydrobiopterin + NADPH + H+ (R11765, EC 1.5.1.3). Catalysed by dihydrofolate reductase: dyr.
* N-Acetylneuraminate <=> N-Acetyl-D-mannosamine. N-Acetylneuraminate <=> N-Acetyl-D-mannosamine + Pyruvate (R01811, EC 4.1.3.3). Catalysed by N-acetylneuraminate lyase: nanH (NCTC10925_01773).
* Propanoate <=> Propanoyl phosphate. ATP + Propanoate <=> ADP + Propanoyl phosphate (R01353, EC 2.7.2.1). Catalysed by acetate kinase: ackA.
* Propanoate <=> Acrylic acid. Propanoate + NAD+ <=> Acrylic acid + NADH + H+ (R13136, EC 1.3.1.125). Catalysed by acrylate reductase: NCTC10925_00464.
* D-Galactosamine 6-phosphate <=> D-Tagatose 6-phosphate. D-Galactosamine 6-phosphate + H2O <=> D-Tagatose 6-phosphate + Ammonia (R08365, EC 3.5.99.-). Catalysed by D-galactosamine 6-phosphate deaminase/isomerase: agaS (NCTC10925_01210).
* D-Tagatose 6-phosphate <=> D-Tagatose 1,6-bisphosphate. D-Tagatose 6-phosphate + ATP <=> D-Tagatose 1,6-bisphosphate + ADP (R03236, EC 2.7.1.11, 2.7.1.144). Catalysed by 6-phosphofructokinase 1: pfkA; tagatose 6-phosphate kinase: lacC (NCTC10925_01571).
* D-Tagatose 1,6-bisphosphate <=> D-Glyceraldehyde 3-phosphate. D-Tagatose 1,6-bisphosphate <=> Glycerone phosphate + D-Glyceraldehyde 3-phosphate (R01069, EC 4.1.2.40). Catalysed by tagatose 1,6-diphosphate aldolase: lacD1_1 (NCTC10925_01209), lacD1_2 (NCTC10925_01570).
* D-Tagatose 6-phosphate <=> D-Tagatose 1,6-bisphosphate. CTP + D-Tagatose 6-phosphate <=> CDP + D-Tagatose 1,6-bisphosphate (R03237, EC 2.7.1.11). Catalysed by 6-phosphofructokinase 1: pfkA.
* D-Tagatose 6-phosphate <=> D-Tagatose 1,6-bisphosphate. UTP + D-Tagatose 6-phosphate <=> UDP + D-Tagatose 1,6-bisphosphate (R03238, EC 2.7.1.11). Catalysed by 6-phosphofructokinase 1: pfkA.
* D-Tagatose 6-phosphate <=> D-Tagatose 1,6-bisphosphate. ITP + D-Tagatose 6-phosphate <=> IDP + D-Tagatose 1,6-bisphosphate (R03239, EC 2.7.1.11). Catalysed by 6-phosphofructokinase 1: pfkA.
* myo-Inositol 4-phosphate <=> myo-Inositol. myo-Inositol 4-phosphate + H2O <=> myo-Inositol + Orthophosphate (R01186, EC 3.1.3.25). Catalysed by myo-inositol-1(or 4)-monophosphatase: suhB.
* Glycerone <=> Glycerone phosphate. Phosphoenolpyruvate + Glycerone <=> Pyruvate + Glycerone phosphate (R01012, EC 2.7.1.121). Catalysed by phosphoenolpyruvate---glycerone phosphotransferase subunit DhaK: dhaK (NCTC10925_01319); phosphoenolpyruvate---glycerone phosphotransferase subunit DhaL: dhaL (NCTC10925_01318); phosphoenolpyruvate---glycerone phosphotransferase subunit DhaM: dhaM (NCTC10925_01317).
